EMBL GEMs Anaerotignum propionicum DSM 1682 X2: Cofactor and Prosthetic Group Biosynthesis
Organism: Anaerotignum propionicum DSM 1682 X2
87 reactions and 66 genes.
The model file names no subsystems; reactions are grouped by the subsystem or pathway that their identifiers have in BiGG, VMH, KEGG or MetaCyc, so a group may be only a fragment of its pathway.

reaction | equation | compartment | EC | gene rule | PMID
4-aminobenzoate synthase | 4-amino-4-deoxychorismate => 4-Aminobenzoate + H+ + Pyruvate | cytosol | 4.1.3.38 | WP_082754332.1 | -
1-deoxy-D-xylulose 5-phosphate synthase | Glyceraldehyde 3-phosphate + H+ + Pyruvate => CO2 + 1-deoxy-D-xylulose 5-phosphate | cytosol | 2.2.1.7 | WP_066053942.1 | -
1-deoxy-D-xylulose reductoisomerase | 1-deoxy-D-xylulose 5-phosphate + H+ + Nicotinamide adenine dinucleotide phosphate - reduced => 2-C-methyl-D-erythritol 4-phosphate + Nicotinamide adenine dinucleotide phosphate | cytosol | 1.1.1.267 | WP_066049883.1 | -
2-C-methyl-D-erythritol 4-phosphate cytidylyltransferase | 2-C-methyl-D-erythritol 4-phosphate + CTP + H+ => 4-(cytidine 5'-diphospho)-2-C-methyl-D-erythritol + Diphosphate | cytosol | 2.7.7.60 | WP_072743622.1 | -
4-(cytidine 5'-diphospho)-2-C-methyl-D-erythritol kinase | 4-(cytidine 5'-diphospho)-2-C-methyl-D-erythritol + ATP => 2-phospho-4-(cytidine 5'-diphospho)-2-C-methyl-D-erythritol + ADP + H+ | cytosol | 2.7.1.148 | WP_072743519.1 | -
2-C-methyl-D-erythritol 2,4-cyclodiphosphate synthase | 2-phospho-4-(cytidine 5'-diphospho)-2-C-methyl-D-erythritol => 2-C-methyl-D-erythritol 2,4-cyclodiphosphate + CMP | cytosol | 4.6.1.12 | WP_066051668.1 | -
2C-methyl-D-erythritol 2,4 cyclodiphosphate dehydratase | 2-C-methyl-D-erythritol 2,4-cyclodiphosphate + Nicotinamide adenine dinucleotide - reduced => 1-hydroxy-2-methyl-2-(E)-butenyl 4-diphosphate + H2O + Nicotinamide adenine dinucleotide | cytosol | - | WP_072743576.1 | -
1-hydroxy-2-methyl-2-(E)-butenyl 4-diphosphate reductase (dmpp) | H+ + 1-hydroxy-2-methyl-2-(E)-butenyl 4-diphosphate + Nicotinamide adenine dinucleotide - reduced => Dimethylallyl diphosphate + H2O + Nicotinamide adenine dinucleotide | cytosol | 1.17.1.2 | WP_066052338.1 | -
Dimethylallyltranstransferase | Dimethylallyl diphosphate + Isopentenyl diphosphate => Geranyl diphosphate + Diphosphate | cytosol | 2.5.1.1 | WP_066051211.1 | -
Geranyltranstransferase | Geranyl diphosphate + Isopentenyl diphosphate => Farnesyl diphosphate + Diphosphate | cytosol | 2.5.1.10 | WP_066051211.1 | -
Octaprenyl pyrophosphate synthase | Farnesyl diphosphate + 5 Isopentenyl diphosphate => All-trans-Octaprenyl diphosphate + 5 Diphosphate | cytosol | 2.5.1.90 | - | -
1,4-dihydroxy-2-naphthoate octaprenyltransferase | 1,4-Dihydroxy-2-naphthoate + All-trans-Octaprenyl diphosphate => 2-Demethylmenaquinone 8 + CO2 + H+ + Diphosphate | cytosol | - | - | -
Undecaprenyl diphosphate synthase | Farnesyl diphosphate + 8 Isopentenyl diphosphate => 8 Diphosphate + Undecaprenyl diphosphate | cytosol | 2.5.1, 2.5.1.31, 2.5.1. | WP_066047123.1 or WP_082754279.1 | -
1-hydroxy-2-methyl-2-(E)-butenyl 4-diphosphate reductase (ipdp) | H+ + 1-hydroxy-2-methyl-2-(E)-butenyl 4-diphosphate + Nicotinamide adenine dinucleotide - reduced => H2O + Isopentenyl diphosphate + Nicotinamide adenine dinucleotide | cytosol | 1.17.1.2 | WP_066052338.1 | -
Thiazole phosphate synthesis | ATP + L-Cysteine + 1-deoxy-D-xylulose 5-phosphate + L-Tyrosine => 4-Methyl-5-(2-phosphoethyl)-thiazole + L-Alanine + AMP + CO2 + H+ + H2O + Diphosphate + 4-Hydroxy-benzyl alcohol | cytosol | - | WP_066049606.1 or WP_066049972.1 or (WP_066046903.1 and WP_066053049.1) | -
Thiamine-phosphate diphosphorylase | 2-Methyl-4-amino-5-hydroxymethylpyrimidine diphosphate + 4-Methyl-5-(2-phosphoethyl)-thiazole + H+ => Diphosphate + Thiamin monophosphate | cytosol | 2.5.1.3 | WP_066046694.1 or WP_066049965.1 | -
Thiamine-phosphate kinase | ATP + Thiamin monophosphate => ADP + Thiamine diphosphate | cytosol | 2.7.4.16 | WP_066053620.1 | -
Acidphosphatase | 2 H2O + Thiamine diphosphate => H+ + 2 Phosphate + Thiamin | cytosol | 3.1.3.2 | - | -
Thiazole phosphate synthesis | ATP + Dehydroglycine + 1-deoxy-D-xylulose 5-phosphate + H+ + IscS with bound sulfur + Nicotinamide adenine dinucleotide phosphate - reduced => 4-Methyl-5-(2-phosphoethyl)-thiazole + AMP + CO2 + 2 H2O + IscS sulfur acceptor protein + Nicotinamide adenine dinucleotide phosphate + Diphosphate | cytosol | - | - | -
ISC Cysteine desulfuration | L-Cysteine + IscS sulfur acceptor protein => L-Alanine + IscS with bound sulfur | cytosol | - | WP_066048596.1 or WP_066051189.1 | -
ISC [2Fe-2S] regeneration | [2Fe-1S] desulfurated iron-sulfur cluster + IscS with bound sulfur + IscU scaffold protein => 4 H+ + IscS sulfur acceptor protein + IscU with bound [2Fe-2S] cluster | cytosol | - | (WP_066048596.1 and WP_066051186.1) or (WP_066051186.1 and WP_066051189.1) | -
ISC [2Fe-2S] Synthesis II | Flavin adenine dinucleotide reduced + 2 Fe2+ + 2 IscS with bound sulfur + IscU with bound [2Fe-2S] cluster => Flavin adenine dinucleotide oxidized + 6 H+ + 2 IscS sulfur acceptor protein + IscU with two bound [2Fe-2S] clusters | cytosol | - | WP_066051186.1 and WP_066051189.1 | -
ISC [4Fe-4S] Reduction | Flavin adenine dinucleotide reduced + 2 H+ + IscU with two bound [2Fe-2S] clusters => Flavin adenine dinucleotide oxidized + IscU with bound [4Fe-4S] cluster | cytosol | - | WP_066051186.1 or (WP_066051186.1 and WP_066051189.1) | -
ISC [4Fe-4S] Transfer | 4 H+ + IscU with bound [4Fe-4S] cluster => [4Fe-4S] iron-sulfur cluster + IscU scaffold protein | cytosol | - | WP_066051186.1 and WP_066051189.1 | -
Lipoate synthase | [4Fe-4S] iron-sulfur cluster + 2 S-Adenosyl-L-methionine + H+ + Nicotinamide adenine dinucleotide + Octanoate (protein bound) => [2Fe-2S] iron-sulfur cluster + 2 5'-Deoxyadenosine + 2 Fe2+ + Lipoate (protein bound) + 2 L-Methionine + Nicotinamide adenine dinucleotide - reduced | cytosol | - | WP_072743402.1 | -
Biotin synthase | [2Fe-2S] iron-sulfur cluster + S-Adenosyl-L-methionine + Dethiobiotin => [2Fe-1S] desulfurated iron-sulfur cluster + Biotin + 5'-Deoxyadenosine + H+ + L-Methionine | cytosol | - | WP_066049981.1 | -
Biotin synthase | Dethiobiotin + 2 Sulfur <=> Biotin + Hydrogen sulfide | cytosol | 2.8.1.6 | WP_066049609.1 | -
5'-deoxyadenosine nuclosidase | 5'-Deoxyadenosine + H2O => 5'-deoxyribose + Adenine | cytosol | - | WP_066052679.1 | -
ISC [2Fe-2S] Transfer | 4 H+ + IscU with bound [2Fe-2S] cluster => [2Fe-2S] iron-sulfur cluster + IscU scaffold protein | cytosol | - | WP_066051186.1 and WP_066051189.1 | -
S-adenosylmethione:2-demthylmenaquinole methyltransferase (menaquinone 8) | 2-Demethylmenaquinol 8 + S-Adenosyl-L-methionine => S-Adenosyl-L-homocysteine + H+ + Menaquinol 8 | cytosol | 2.1.1.163 | WP_066049673.1 | -
4-amino-2-methyl-5-phosphomethylpyrimidine synthetase | 5-amino-1-(5-phospho-D-ribosyl)imidazole + H2O + Nicotinamide adenine dinucleotide => 4-Amino-2-methyl-5-phosphomethylpyrimidine + 2 Formate + 3 H+ + Nicotinamide adenine dinucleotide - reduced | cytosol | - | WP_066049962.1 | -
Phosphomethylpyrimidine kinase | 4-Amino-2-methyl-5-phosphomethylpyrimidine + ATP => 2-Methyl-4-amino-5-hydroxymethylpyrimidine diphosphate + ADP | cytosol | 2.7.4.7 | WP_066053297.1 | -
2-Methyl-4-amino-5-hydroxymethylpyrimidine diphosphatase | 2-Methyl-4-amino-5-hydroxymethylpyrimidine diphosphate + H2O => 4-Amino-2-methyl-5-phosphomethylpyrimidine + H+ + Phosphate | cytosol | - | WP_066046499.1 | -
L-aspartate oxidase | L-Aspartate + Ubiquinone-8 => H+ + Iminoaspartate + Ubiquinol-8 | cytosol | - | - | -
Quinolinate synthase | Dihydroxyacetone phosphate + Iminoaspartate => 2 H2O + Phosphate + Quinolinate | cytosol | 2.5.1.72 | WP_066053676.1 | -
Nicotinate-nucleotide diphosphorylase (carboxylating) | 2 H+ + 5-Phospho-alpha-D-ribose 1-diphosphate + Quinolinate => CO2 + Nicotinate D-ribonucleotide + Diphosphate | cytosol | 2.4.2.19 | WP_066048090.1 | -
Biotin synthase | S-Adenosyl-L-methionine + Dethiobiotin + Sulfur => Biotin + 5'-Deoxyadenosine + H+ + L-Methionine | cytosol | 2.8.1.6 | WP_066049981.1 | -
Cobinamide adenyltransferase | ATP + Cobinamide + H+ <=> Adenosyl cobinamide + Inorganic triphosphate | cytosol | 2.5.1.17 | WP_066047897.1 | -
Cob(I)alamin adenosyltransferase | ATP + Cob(I)alamin + H+ <=> Adenosylcobalamin + Inorganic triphosphate | cytosol | 2.5.1.17 | WP_066047897.1 | -
Cobinamide adenyltransferase | ATP + Cobinamide + H2O => Adenosyl cobinamide + Phosphate + Diphosphate | cytosol | - | WP_066047897.1 | -
Cob(I)alamin adenosyltransferase | ATP + Cob(I)alamin + H2O => Adenosylcobalamin + Phosphate + Diphosphate | cytosol | 2.5.1.17 | WP_066047897.1 | -
3,4-Dihydroxy-2-butanone-4-phosphate synthase | D-Ribulose 5-phosphate => 3,4-dihydroxy-2-butanone 4-phosphate + Formate + H+ | cytosol | 4.1.99.12 | WP_066052934.1 | -
Riboflavin synthase | 4-(1-D-Ribitylamino)-5-aminouracil + 3,4-dihydroxy-2-butanone 4-phosphate => 6,7-Dimethyl-8-(1-D-ribityl)lumazine + 2 H2O + Phosphate | cytosol | 2.5.1.78 | WP_066052931.1 and WP_066052939.1 | -
Riboflavin synthase | 2 6,7-Dimethyl-8-(1-D-ribityl)lumazine => 4-(1-D-Ribitylamino)-5-aminouracil + Riboflavin | cytosol | 2.5.1.9 | WP_066052939.1 or (WP_066052931.1 and WP_066052939.1) | -
Riboflavin kinase | ATP + Riboflavin => ADP + FMN + H+ | cytosol | 2.7.1.26 | WP_066052296.1 | -
FMN adenylyltransferase | ATP + FMN + H+ => Flavin adenine dinucleotide oxidized + Diphosphate | cytosol | 2.7.7.2 | WP_066052296.1 | -
FMN reductase | FMN + H+ + Nicotinamide adenine dinucleotide - reduced => Reduced FMN + Nicotinamide adenine dinucleotide | cytosol | 1.5.1.42 | WP_066049036.1 | -
Dihydrofolate synthase | ATP + Dihydropteroate + L-Glutamate => ADP + 7,8-Dihydrofolate + H+ + Phosphate | cytosol | 6.3.2.17 | WP_066051515.1 | -
Dihydrofolate reductase | 7,8-Dihydrofolate + H+ + Nicotinamide adenine dinucleotide phosphate - reduced <=> Nicotinamide adenine dinucleotide phosphate + 5,6,7,8-Tetrahydrofolate | cytosol | 1.5.1.3 | WP_066046821.1 | -
Erythrose 4-phosphate dehydrogenase | D-Erythrose 4-phosphate + H2O + Nicotinamide adenine dinucleotide <=> 4-Phospho-D-erythronate + 2 H+ + Nicotinamide adenine dinucleotide - reduced | cytosol | 1.2.1.72 | WP_066051407.1 | -
Erythronate 4-phosphate (4per) dehydrogenase | 4-Phospho-D-erythronate + Nicotinamide adenine dinucleotide <=> H+ + Nicotinamide adenine dinucleotide - reduced + 2-Oxo-3-hydroxy-4-phosphobutanoate | cytosol | 1.1.1.290 | - | -
O-Phospho-4-hydroxy-L-threonine:2-oxoglutarate aminotransferase | L-Glutamate + 2-Oxo-3-hydroxy-4-phosphobutanoate <=> 2-Oxoglutarate + O-Phospho-4-hydroxy-L-threonine | cytosol | 2.6.1.52 | WP_066053312.1 | -
4-Hydroxy-L-threonine synthase | H2O + O-Phospho-4-hydroxy-L-threonine => 4-Hydroxy-L-threonine + Phosphate | cytosol | 4.2.3.1 | WP_066047571.1 | -
4-Hydroxy-L-threonine kinase | 4-Hydroxy-L-threonine + ATP => ADP + H+ + O-Phospho-4-hydroxy-L-threonine | cytosol | 2.7.1 | - | -
Glutathione oxidoreductase | Oxidized glutathione + H+ + Nicotinamide adenine dinucleotide phosphate - reduced <=> 2 Reduced glutathione + Nicotinamide adenine dinucleotide phosphate | cytosol | 1.8.1.7 | - | -
GTP cyclohydrolase I | GTP + H2O => 2-Amino-4-hydroxy-6-(erythro-1,2,3-trihydroxypropyl)dihydropteridine triphosphate + Formate + H+ | cytosol | 3.5.4.16 | - | -
Dihydroneopterin triphosphate pyrophosphatase | 2-Amino-4-hydroxy-6-(erythro-1,2,3-trihydroxypropyl)dihydropteridine triphosphate + H2O => Dihydroneopterin monophosphate + H+ + Diphosphate | cytosol | 3.6.1.67 | WP_066047911.1 or WP_066048669.1 | -
Dihydroneopterin monophosphate dephosphorylase | Dihydroneopterin monophosphate + H2O => Dihydroneopterin + Phosphate | cytosol | 3.6.1.- | WP_066048669.1 | -
GTP cyclohydrolase II (25drapp) | GTP + 3 H2O => 2,5-Diamino-6-(ribosylamino)-4-(3H)-pyrimidinone 5'-phosphate + Formate + 2 H+ + Diphosphate | cytosol | 3.5.4.25 | WP_066052934.1 | -
Diaminohydroxyphosphoribosylaminopryrimidine deaminase (25drapp) | 2,5-Diamino-6-(ribosylamino)-4-(3H)-pyrimidinone 5'-phosphate + H+ + H2O => 5-Amino-6-(5'-phosphoribosylamino)uracil + Ammonium | cytosol | 3.5.4.26 | WP_066052929.1 | -
5-amino-6-(5-phosphoribosylamino)uracil reductase | 5-Amino-6-(5'-phosphoribosylamino)uracil + H+ + Nicotinamide adenine dinucleotide phosphate - reduced => 5-Amino-6-(5'-phosphoribitylamino)uracil + Nicotinamide adenine dinucleotide phosphate | cytosol | 1.1.1.193 | WP_066052929.1 | -
Pyrimidine phosphatase | 5-Amino-6-(5'-phosphoribitylamino)uracil + H2O => 4-(1-D-Ribitylamino)-5-aminouracil + Phosphate | cytosol | 3.1.3.- | - | -
GTP diphosphokinase | ATP + GTP => AMP + Guanosine 3'-diphosphate 5'-triphosphate + H+ | cytosol | 2.7.6.5 | WP_066047359.1 or WP_066052872.1 or WP_066053625.1 | -
Guanosine 3'-diphosphate 5'-triphosphate 3'-diphosphatase | Guanosine 3'-diphosphate 5'-triphosphate + H2O => GTP + Diphosphate | cytosol | 3.1.7.2 | - | -
Hydroxyethylthiazole kinase | 4-Methyl-5-(2-hydroxyethyl)-thiazole + ATP => 4-Methyl-5-(2-phosphoethyl)-thiazole + ADP + H+ | cytosol | 2.7.1.50 | WP_066046692.1 | -
Hydroxymethylpyrimidine kinase (ATP) | 4-Amino-5-hydroxymethyl-2-methylpyrimidine + ATP => 4-Amino-2-methyl-5-phosphomethylpyrimidine + ADP + H+ | cytosol | 2.7.1.49 | WP_066053297.1 | -
3-methyl-2-oxobutanoate hydroxymethyltransferase | 3-Methyl-2-oxobutanoate + H2O + 5,10-Methylenetetrahydrofolate => 2-Dehydropantoate + 5,6,7,8-Tetrahydrofolate | cytosol | 2.1.2.11 | WP_066048333.1 or WP_066050239.1 | -
2-dehydropantoate 2-reductase | 2-Dehydropantoate + H+ + Nicotinamide adenine dinucleotide phosphate - reduced => Nicotinamide adenine dinucleotide phosphate + (R)-Pantoate | cytosol | 1.1.1.169 | WP_066050236.1 or WP_072743437.1 | -
Pantothenate synthase | Beta-Alanine + ATP + (R)-Pantoate => AMP + H+ + (R)-Pantothenate + Diphosphate | cytosol | 6.3.2.1 | WP_066048336.1 | -
Pantothenate kinase | ATP + (R)-Pantothenate => D-4'-Phosphopantothenate + ADP + H+ | cytosol | 2.7.1.33 | WP_066052590.1 or WP_066052882.1 | -
NAD diphosphatase | H2O + Nicotinamide adenine dinucleotide => AMP + 2 H+ + NMN | cytosol | 3.6.1.9 | WP_066049001.1 | -
Nicotinamide-nucleotide adenylyltransferase | ATP + H+ + NMN => Nicotinamide adenine dinucleotide + Diphosphate | cytosol | 2.7.7.18 | - | -
NAD kinase | ATP + Nicotinamide adenine dinucleotide => ADP + H+ + Nicotinamide adenine dinucleotide phosphate | cytosol | 2.7.1.23 | WP_066051202.1 | -
NAD synthase (nh3) | ATP + Deamino-NAD+ + Ammonium => AMP + H+ + Nicotinamide adenine dinucleotide + Diphosphate | cytosol | 6.3.1.5 | WP_066053997.1 | -
Nicotinamidase | H2O + Nicotinamide => Nicotinate + Ammonium | cytosol | 3.5.1.19 | WP_066049700.1 or WP_066051091.1 or WP_066053617.1 | -
Naphthoate synthase | O-Succinylbenzoyl-CoA => Coenzyme A + 1,4-Dihydroxy-2-naphthoate | cytosol | 4.1.3.36 | - | -
Octanoate non-lipoylated apo domain ligase | ATP + H+ + Octanoate (n-C8:0) => AMP + Octanoate (protein bound) + Diphosphate | cytosol | - | WP_066053794.1 | -
Phosphopantothenoylcysteine decarboxylase | N-((R)-4-Phosphopantothenoyl)-L-cysteine + H+ => CO2 + Pantetheine 4'-phosphate | cytosol | 4.1.1.36 | - | -
Pantetheine-phosphate adenylyltransferase | ATP + H+ + Pantetheine 4'-phosphate => Dephospho-CoA + Diphosphate | cytosol | 2.7.7.3 | WP_066051996.1 | -
Dephospho-CoA kinase | ATP + Dephospho-CoA => ADP + Coenzyme A + H+ | cytosol | 2.7.1.24 | WP_066048222.1 | -
Tyrosine lyase | S-Adenosyl-L-methionine + Nicotinamide adenine dinucleotide phosphate - reduced + L-Tyrosine => P-Cresol + 5'-Deoxyadenosine + Dehydroglycine + H+ + L-Methionine + Nicotinamide adenine dinucleotide phosphate | cytosol | 4.1.99.19 | WP_066049972.1 | -
Hypothetical enyme | H2O + Pyridoxamine 5'-phosphate => Phosphate + Pyridoxamine | cytosol | 3.1.3.74 | WP_066049099.1 | -
Pyridoxamine kinase | ATP + Pyridoxamine => ADP + H+ + Pyridoxamine 5'-phosphate | cytosol | 2.7.1.35 | - | -
Pyridoxine 5-phosphate phosphatase | H2O + Pyridoxine 5'-phosphate => Phosphate + Pyridoxine | cytosol | 3.1.3.74 | WP_066049099.1 | -
Pyridoxine kinase | ATP + Pyridoxine => ADP + H+ + Pyridoxine 5'-phosphate | cytosol | 2.7.1.35 | - | -
Pyridoxal kinase | ATP + Pyridoxal => ADP + H+ + Pyridoxal 5'-phosphate | cytosol | 2.7.1.35 | - | -
Pyridoxal 5-phosphate phosphatase | H2O + Pyridoxal 5'-phosphate => Phosphate + Pyridoxal | cytosol | 3.1.3.74 | WP_066049099.1 | -

Genes: WP_066046499.1, WP_066047571.1, WP_066052679.1, WP_082754332.1, WP_066049673.1, WP_066049962.1, WP_066052929.1, WP_066049609.1, WP_066049981.1, WP_066047897.1, WP_072743519.1, WP_066052934.1, WP_066046821.1, WP_066051515.1, WP_066051211.1, WP_066052338.1, WP_066048669.1, WP_066047911.1, WP_066048222.1, WP_066050236.1, WP_072743437.1, WP_066049883.1, WP_066053942.1, WP_066051407.1, WP_066052296.1, WP_066049036.1, WP_066047359.1, WP_066052872.1, WP_066053625.1, WP_066046692.1, WP_066053297.1, WP_066049099.1, WP_066048596.1, WP_066051186.1, WP_066051189.1, WP_072743402.1, WP_072743576.1, WP_066051668.1, WP_072743622.1, WP_066048333.1, WP_066050239.1, WP_066049001.1, WP_066051202.1, WP_066053997.1, WP_066049700.1, WP_066051091.1, WP_066053617.1, WP_066048090.1, WP_066053794.1, WP_066053312.1, WP_066048336.1, WP_066052590.1, WP_066052882.1, WP_066051996.1, WP_066053676.1, WP_066052931.1, WP_066052939.1, WP_066049606.1, WP_066049972.1, WP_066046903.1, WP_066053049.1, WP_066053620.1, WP_066046694.1, WP_066049965.1, WP_066047123.1, WP_082754279.1